De Novo Triacylglycerol Biosynthesis TG(8:0/i-16:0/a-13:0) (SMP0037645, PW038548)

Organism: Homo sapiens
Category: Metabolic

Description:
A triglyceride (TG, triacylglycerol, TAG, or triacylglyceride) is an ester derived from glycerol and three fatty acids. Triglycerides are the main constituents of body fat in humans and other animals, as well as vegetable fat. They are also present in the blood to enable the bidirectional transference of adipose fat and blood glucose from the liver, and are a major component of human skin oils. (Wikipedia) De novo biosynthesis of triglycerides is also known as the phosphatidic acid pathway, and it is mainly associated with the liver and adipose tissue. All membrane-localized enzymes are coloured dark green in the image. First, dihydroxyacetone phosphate (or glycerone phosphate) from glycolysis is used by the cytosolic enzyme glycerol-3-phosphate dehydrogenase [NAD(+)] to synthesize sn-glycerol 3-phosphate. Second, the mitochondrial outer membrane enzyme glycerol-3-phosphate acyltransferase esterifies an acyl-group to the sn-1 position of sn-glycerol 3-phosphate to form 1-acyl-sn-glycerol 3-phosphate (lysophosphatidic acid or LPA). The next three steps are localized to the endoplasmic reticulum membrane. The enzyme 1-acyl-sn-glycerol-3-phosphate acyltransferase converts LPA into phosphatidic acid (1,2-diacyl-sn-glycerol 3-phosphate) by esterifying an acyl-group to the sn-2 position of the glycerol backbone. Next, magnesium-dependent phosphatidate phosphatase catalyzes the conversion of phosphatidic acid into diacylglycerol. Last, the enzyme diacylglycerol O-acyltransferase synthesizes triacylglycerol from diacylglycerol and a fatty acyl-CoA.

Proteins:
Glycerol-3-phosphate acyltransferase 1, mitochondrial (GPAM, Q9HCL2); Glycerol-3-phosphate dehydrogenase [NAD(+)], cytoplasmic (GPD1, P21695); 1-acyl-sn-glycerol-3-phosphate acyltransferase alpha (AGPAT1, Q99943); Diacylglycerol O-acyltransferase 1 (DGAT1, O75907); Phosphatidate phosphatase LPIN1 (LPIN1, Q14693)

Metabolites:
Anteisotridecanoyl-CoA; Coenzyme A; DG(8:0/i-16:0/0:0); Dihydroxyacetone phosphate; Glycerol 3-phosphate; Hydrogen Ion; Isohexadecanoyl-CoA; LPA(8:0/0:0); NAD; NADH; Octanoyl-CoA; PA(8:0/i-16:0); Phosphate; TG(8:0/i-16:0/a-13:0); Water

Reactions and transport:
1. NADH + Dihydroxyacetone phosphate + Hydrogen Ion => NAD + Glycerol 3-phosphate; catalysed by Glycerol-3-phosphate dehydrogenase [NAD(+)], cytoplasmic (GPD1)
2. Octanoyl-CoA + Glycerol 3-phosphate => Coenzyme A + LPA(8:0/0:0); catalysed by Glycerol-3-phosphate acyltransferase 1, mitochondrial (GPAM)
3. LPA(8:0/0:0) + Isohexadecanoyl-CoA => Coenzyme A + PA(8:0/i-16:0); catalysed by 1-acyl-sn-glycerol-3-phosphate acyltransferase alpha (AGPAT1)
4. Water + PA(8:0/i-16:0) => DG(8:0/i-16:0/0:0) + Phosphate; catalysed by Phosphatidate phosphatase LPIN1 (LPIN1)
5. DG(8:0/i-16:0/0:0) + Anteisotridecanoyl-CoA => Coenzyme A + TG(8:0/i-16:0/a-13:0); catalysed by Diacylglycerol O-acyltransferase 1 (DGAT1)

Linked pathways:
Glycolysis via Dihydroxyacetone phosphate

References:
PMID 18238778, PMID 21873652, PMID 16214399, PMID 8944226, PMID 24549054, PMID 7772607, PMID 14702039, PMID 17974005